Nucleotide interconversion in Enterococcus faecalis TR161
Subsystem of AGORA2 Enterococcus faecalis TR161, a genome-scale metabolic model of Enterococcus faecalis TR161, version 2.01. It holds 71 reactions and 36 genes.

reaction | equation | compartment | EC | gene rule | PMID
2,3-Cyclic UMP 3-nucleotidohydrolase | 2,3-cyclic UMP(1-) + H2O => 3-UMP(2-) + H+ | cytosol | 3.1.4.16 | WQ5_RS16180 or WQ5_RS04460 | -
2,3-Cyclic CMP 3-nucleotidohydrolase | 2,3-Cyclic CMP + H2O => 3-cmp + H+ | cytosol | 3.1.4.16 | WQ5_RS16180 or WQ5_RS04460 | -
2,3-Cyclic AMP 3-nucleotidohydrolase | 2,3-Cyclic AMP + H2O => 3-AMP(2-) + H+ | cytosol | 3.1.4.16 | WQ5_RS04460 or WQ5_RS16180 | -
2,3-Cyclic GMP 3-nucleotidohydrolase | 2,3-Cyclic GMP + H2O => 3-GMP + H+ | cytosol | 3.1.4.16 | WQ5_RS04460 or WQ5_RS16180 | -
Adenylate Kinase | AMP + ATP <=> 2 ADP | cytosol | 2.7.4.3 | 1169314.3.255_17.peg | -
adenylate kinase (Inorganic triphosphate) | AMP + triphosphate(5-) <=> ADP + Diphosphate | cytosol | 2.7.4.3 | WQ5_RS19020 | -
Adentylate Kinase (GTP) | AMP + GTP <=> ADP + GDP | cytosol | 2.7.4.10, 2.7.4.4 | 1169314.3.255_17.peg | -
Adenylate Cyclase | ATP => 3,5-cyclic AMP(1-) + Diphosphate | cytosol | 4.6.1.1 | WQ5_RS15055 or WQ5_RS15055 | -
ADPribose Diphosphatase | ADPribose + H2O => AMP + 2 H+ + alpha-D-Ribose 5-phosphate | cytosol | 3.6.1.13 | WQ5_RS15170 | -
3, 5-Bisphosphate Nucleotidase | H2O + adenosine 3,5-bismonophosphate(4-) => AMP + phosphate | cytosol | 3.1.3.7, 3.1.3.97 | - | -
ATPcytidine 5-Phosphotransferase | ATP + Cytidine => ADP + CMP + H+ | cytosol | 2.7.1.213, 2.7.1.48 | WQ5_RS06390 | -
cytidine kinase (GTP) | Cytidine + GTP => CMP + GDP + H+ | cytosol | 2.7.1.213, 2.7.1.48 | WQ5_RS06390 | -
Cytidylate Kinase (CMP) | ATP + CMP <=> ADP + CDP | cytosol | 2.7.4.14, 2.7.4.25 | WQ5_RS09960 | -
adenylate kinase (CTP) | AMP + CTP <=> ADP + CDP | cytosol | - | 1169314.3.255_17.peg | -
Nucleoside-Diphosphate Kinase (ATP:CDP) | ATP + CDP <=> ADP + CTP | cytosol | 2.7.4.6 | WQ5_RS07405 | -
ribonucleoside-triphosphate reductase (CTP) | CTP + Reduced thioredoxin => dCTP + H2O + Oxidized thioredoxin | cytosol | 1.17.4.2 | WQ5_RS15435 | -
adenylate kinase (dCTP) | AMP + dCTP <=> ADP + dCDP | cytosol | - | 1169314.3.255_17.peg | -
Cytidylate Kinase (dCMP) | ATP + dCMP <=> ADP + dCDP | cytosol | 2.7.4.13, 2.7.4.14, 2.7.4.25 | WQ5_RS09960 | -
Nucleoside-Diphosphate Kinase (ATP:dCDP) | ATP + dCDP <=> ADP + dCTP | cytosol | 2.7.4.6 | WQ5_RS07405 | -
Ribonucleoside-Diphosphate Reductase (CDP) | CDP + Reduced thioredoxin => dCDP + H2O + Oxidized thioredoxin | cytosol | 1.17.4.1 | WQ5_RS20270 and (WQ5_RS09695 or WQ5_RS20275) and WQ5_RS20265 | -
Deoxyuridine Kinase (ATP:Deoxyuridine) | ATP + Deoxyuridine => ADP + dUMP + H+ | cytosol | 2.7.1.145, 2.7.1.21 | WQ5_RS14515 | -
Thymidylate Synthase | dUMP + 5,10-Methylenetetrahydrofolate => 7,8-Dihydrofolate + dTMP | cytosol | 2.1.1.45 | 1169314.3.1543_20.peg | -
DTMP Kinase | ATP + dTMP => ADP + dTDP | cytosol | 2.7.4.12, 2.7.4.13, 2.7.4.9 | WQ5_RS15485 | -
adenylate kinase (dTTP) | AMP + dTTP <=> ADP + dTDP | cytosol | - | 1169314.3.255_17.peg | -
Nucleoside-Diphosphate Kinase (ATP:dTDP) | ATP + dTDP <=> ADP + dTTP | cytosol | 2.7.4.6 | WQ5_RS07405 | -
Deoxyuridine Phosphorylase | Deoxyuridine + phosphate <=> 2-Deoxy-D-ribose 1-phosphate + uracil | cytosol | 2.4.2.1, 2.4.2.2, 2.4.2.3, 2.4.2.4 | (WQ5_RS18830 or WQ5_RS18835) or WQ5_RS18780 | -
Inosine hydrolase | H2O + Inosine => Hypoxanthine + D-ribose | cytosol | 3.2.2.8 | WQ5_RS11720 | -
hypoxanthine dehydrogenase | H2O + Hypoxanthine + NAD+ => H+ + NADH + Xanthine | cytosol | 1.17.1.4 | WQ5_RS14585 or WQ5_RS14585 | -
Purine-Nucleoside Phosphorylase (Xanthosine) | phosphate + xanthosine <=> alpha-D-Ribose 1-phosphate + Xanthine | cytosol | 2.4.2.-, 2.4.2.1 | WQ5_RS18835 or WQ5_RS18830 | -
Purine-Nucleoside Phosphorylase (Adenosine) | Adenosine + phosphate <=> Adenine + alpha-D-Ribose 1-phosphate | cytosol | 2.4.2.1 | WQ5_RS18835 or WQ5_RS18830 | -
adenine deaminase | Adenine + H2O + H+ => Hypoxanthine + Ammonium | cytosol | 3.5.4.2 | WQ5_RS08370 | -
Nucleoside-Diphosphate Kinase (ATP:GDP) | ATP + GDP <=> ADP + GTP | cytosol | 2.7.4.6 | WQ5_RS07405 | -
Nucleoside-Diphosphate Kinase (ATP:UDP) | ATP + UDP <=> ADP + UTP | cytosol | 2.7.4.6 | 1169314.3.1025_16.peg | -
CTP Synthase (NH3) | ATP + Ammonium + UTP => ADP + CTP + 2 H+ + phosphate | cytosol | 6.3.4.2 | WQ5_RS08005 | -
UTPcytidine 5-phosphotransferase | Cytidine + UTP => CMP + H+ + UDP | cytosol | 2.7.1.48 | WQ5_RS06390 | -
ribonucleoside-triphosphate reductase (UTP) | Reduced thioredoxin + UTP => dUTP + H2O + Oxidized thioredoxin | cytosol | 1.17.4.2 | WQ5_RS15435 | -
adenylate kinase (dUTP) | AMP + dUTP <=> ADP + dUDP | cytosol | - | 1169314.3.255_17.peg | -
Nucleoside-Diphosphate Kinase (ATP:dUDP) | ATP + dUDP <=> ADP + dUTP | cytosol | 2.7.4.6 | WQ5_RS07405 | -
Uridine triphosphate:AMP phosphotransferase | AMP + UTP <=> ADP + UDP | cytosol | 2.7.4.10 | 1169314.3.255_17.peg | -
5-Nucleotidase (AMP) | AMP + H2O => Adenosine + phosphate | cytosol | 3.1.3.5 | WQ5_RS04460 | -
Ribonucleoside-Diphosphate Reductase (ADP) | ADP + Reduced thioredoxin => dADP + H2O + Oxidized thioredoxin | cytosol | 1.17.4.1 | WQ5_RS20265 and WQ5_RS20270 and (WQ5_RS20275 or WQ5_RS09695) | -
adenylate kinase (dATP) | AMP + dATP <=> ADP + dADP | cytosol | - | 1169314.3.255_17.peg | -
guanylate kinase (GMPdATP) | dATP + GMP <=> dADP + GDP | cytosol | 2.7.4.8 | WQ5_RS17165 or WQ5_RS14705 | -
Nucleoside-Diphosphate Kinase (ATP:dADP) | ATP + dADP <=> ADP + dATP | cytosol | 2.7.4.6 | WQ5_RS07405 | -
ATP:AMP Phosphotransferase Ec:2.7.4.11 | ATP + dAMP(2-) <=> ADP + dADP | cytosol | 2.7.4.11 | WQ5_RS19020 | -
Ribonucleoside-Diphosphate Reductase (GDP) | GDP + Reduced thioredoxin => dGDP + H2O + Oxidized thioredoxin | cytosol | 1.17.4.1 | WQ5_RS20270 and (WQ5_RS09695 or WQ5_RS20275) and WQ5_RS20265 | -
adenylate kinase (dGTP) | AMP + dGTP <=> ADP + dGDP | cytosol | - | 1169314.3.255_17.peg | -
Deoxyguanylate Kinase (dGMP:ATP) | ATP + dGMP <=> ADP + dGDP | cytosol | 2.7.4.12, 2.7.4.13, 2.7.4.8 | WQ5_RS17165 or WQ5_RS14705 | -
Nucleoside-Diphosphate Kinase (ATP:dGDP) | ATP + dGDP <=> ADP + dGTP | cytosol | 2.7.4.6 | WQ5_RS07405 | -
Ribonucleoside-Diphosphate Reductase (UDP) | Reduced thioredoxin + UDP => dUDP + H2O + Oxidized thioredoxin | cytosol | 1.17.4.1 | (WQ5_RS20275 or WQ5_RS09695) and WQ5_RS20270 and WQ5_RS20265 | -
ribonucleoside-triphosphate reductase (ATP) | ATP + Reduced thioredoxin => dATP + H2O + Oxidized thioredoxin | cytosol | 1.17.4.2 | WQ5_RS15435 | -
ribonucleoside-triphosphate reductase (GTP) | GTP + Reduced thioredoxin => dGTP + H2O + Oxidized thioredoxin | cytosol | 1.17.4.2 | WQ5_RS15435 | -
Sulfate Adenylyltransferase | ATP + H+ + sulfate => 5-adenylyl sulfate(2-) + Diphosphate | cytosol | 2.7.7.4 | 1169314.3.1304_11.peg | -
Thymidine Kinase (ATP:Thymidine) | ATP + Thymidine => ADP + dTMP + H+ | cytosol | 2.7.1.145, 2.7.1.21 | WQ5_RS14515 | -
uridylate kinase (UMP) | ATP + UMP => ADP + UDP | cytosol | 2.7.4.22 | 1169314.3.2263_15.peg | -
Adenylosuccinate Synthase | L-aspartate + GTP + IMP => N6-(1,2-Dicarboxyethyl)-AMP + GDP + 2 H+ + phosphate | cytosol | 6.3.4.4 | 1169314.3.56.peg | -
ITPcytidine 5-phosphotransferase | Cytidine + ITP(3-) => CMP + H+ + IDP(3-) | cytosol | 2.7.4.14 | WQ5_RS09960 | -
Nucleoside-Diphosphate Kinase (ATP:IDP) | ATP + IDP(3-) <=> ADP + ITP(3-) | cytosol | 2.7.4.6 | WQ5_RS07405 | -
Deoxyadenosine Deaminase | 2-deoxyadenosine + H2O + H+ => Deoxyinosine + Ammonium | cytosol | 3.5.4.4 | WQ5_RS18770 | -
Deoxyadenosine Kinase | ATP + 2-deoxyadenosine => ADP + dAMP(2-) + H+ | cytosol | 2.7.1.145, 2.7.1.74, 2.7.1.76 | WQ5_RS05995 and WQ5_RS05995 | -
5-Nucleotidase (dAMP) | dAMP(2-) + H2O => 2-deoxyadenosine + phosphate | cytosol | 3.1.3.5, 3.1.3.89 | WQ5_RS04460 | -
Guanylate Kinase (GMP:ATP) | ATP + GMP <=> ADP + GDP | cytosol | 2.7.4.8 | WQ5_RS17165 or WQ5_RS14705 | -
GMP Reductase | GMP + 2 H+ + NADPH => IMP + NADP+ + Ammonium | cytosol | 1.7.1.7 | 1169314.3.2292.peg | -
IMP Dehydrogenase | H2O + IMP + NAD+ => H+ + NADH + Xanthosine 5-phosphate | cytosol | 1.1.1.205 | 1169314.3.1885_19.peg or 1169314.3.200_19.peg | -
GMP Synthase | ATP + L-glutamine + H2O + Xanthosine 5-phosphate => AMP + L-glutamate + GMP + 2 H+ + Diphosphate | cytosol | 6.3.5.2 | 1169314.3.4_17.peg | -
5-Nucleotidase (GMP) | GMP + H2O => Guanosine + phosphate | cytosol | 3.1.3.5 | WQ5_RS04460 | -
Guanosine ribohydrolase | Guanosine + H2O => Guanine + D-ribose | cytosol | 3.2.2.1 | WQ5_RS11720 | -
5-Nucleotidase (XMP) | H2O + Xanthosine 5-phosphate => phosphate + xanthosine | cytosol | 3.1.3.5 | WQ5_RS04460 | -
Xanthosine hydrolase | H2O + xanthosine => D-ribose + Xanthine | cytosol | 3.2.2.8 | WQ5_RS11720 | -
5-Nucleotidase (dGMP) | dGMP + H2O => Deoxyguanosine + phosphate | cytosol | 3.1.3.5, 3.1.3.89 | WQ5_RS04460 | -
ATP:Deoxyguanosine 5-Phosphotransferase | ATP + Deoxyguanosine => ADP + dGMP + H+ | cytosol | 2.7.1.113 | WQ5_RS05995 and WQ5_RS05995 | -